aspirin triggered resolvin E biosynthesis in an organism or community that the file does not name
Subsystem of Generated from BioCyc Pathway/Genome Database (bernardnguyen/RetSynth), a genome-scale metabolic model of an organism or community that the file does not name. It holds 5 reactions and 2 genes.

1. RXN-16139, EC 3.1.1.4
   a [glycerolipid]-icosapentaenoate + H2O → icosapentaenoate + a glycerolipid + H+  (CCO-CYTOSOL)

2. RXN66-494
   icosapentaenoate + oxygen + a reduced electron acceptor → 18R-hydroxy-icosapentaenoate + H2O + an oxidized electron acceptor  (CCO-CYTOSOL)
   Genes: HS01115

3. RXN66-495
   18R-hydroxy-icosapentaenoate + oxygen → 5S hydro(peroxy),18R-hydroxy-icosapentaenoate  (CCO-CYTOSOL)
   Genes: HS00336

4. RXN66-496
   5S hydro(peroxy),18R-hydroxy-icosapentaenoate + oxygen + 2 a reduced electron acceptor → resolvin E1 + 2 H2O + 2 an oxidized electron acceptor  (CCO-CYTOSOL)

5. RXN66-547
   5S hydro(peroxy),18R-hydroxy-icosapentaenoate + a reduced electron acceptor → resolvin E2 + H2O + an oxidized electron acceptor  (CCO-CYTOSOL)